Pathway: Carbon metabolism - Pan paniscus (bonobo)
KEGG pathway pps01200
Organism: Pan paniscus (bonobo) (Eukaryotes > Animals > Mammals > Primates)
Genes are placed on KEGG's reference pathway by orthology. The organism may not use every step.
Class: Pathway map

Pentose phosphate pathway (Pentose phosphate cycle) (module M00004, complete in this genome):
1) beta-D-Glucose 6-phosphate => D-Glucono-1,5-lactone 6-phosphate. beta-D-Glucose 6-phosphate + NADP+ <=> D-Glucono-1,5-lactone 6-phosphate + NADPH + H+ (R02736, EC 1.1.1.363, 1.1.1.49). Catalysed by glucose-6-phosphate 1-dehydrogenase: G6PD (100985592); hexose-6-phosphate dehydrogenase: H6PD (100993268). Alternatively: beta-D-Glucose 6-phosphate + NAD+ <=> D-Glucono-1,5-lactone 6-phosphate + NADH + H+ (R10907, EC 1.1.1.363). Catalysed by glucose-6-phosphate 1-dehydrogenase: G6PD.
2) D-Glucono-1,5-lactone 6-phosphate => 6-Phospho-D-gluconate. D-Glucono-1,5-lactone 6-phosphate + H2O <=> 6-Phospho-D-gluconate (R02035, EC 3.1.1.31). Catalysed by 6-phosphogluconolactonase: PGLS (100985002); hexose-6-phosphate dehydrogenase: H6PD.
3) 6-Phospho-D-gluconate => D-Ribulose 5-phosphate. 6-Phospho-D-gluconate + NADP+ <=> D-Ribulose 5-phosphate + CO2 + NADPH + H+ (R01528, EC 1.1.1.44). Catalysed by 6-phosphogluconate dehydrogenase: KIF1B (100985461), 100994285. Alternatively: 6-Phospho-D-gluconate + NAD+ <=> D-Ribulose 5-phosphate + CO2 + NADH + H+ (R10221, EC 1.1.1.343). Catalysed by 6-phosphogluconate dehydrogenase: KIF1B, 100994285.
4) D-Ribulose 5-phosphate <=> D-Xylulose 5-phosphate (R01529, EC 5.1.3.1). Catalysed by ribulose-phosphate 3-epimerase: RPE (100987818), RPEL1 (100992819).
5) From the product of step 3: D-Ribulose 5-phosphate <=> D-Ribose 5-phosphate. D-Ribose 5-phosphate <=> D-Ribulose 5-phosphate (R01056, EC 5.3.1.6). Catalysed by ribose 5-phosphate isomerase A: RPIA (100980999).
6) D-Ribose 5-phosphate + D-Xylulose 5-phosphate <=> Sedoheptulose 7-phosphate + D-Glyceraldehyde 3-phosphate. Sedoheptulose 7-phosphate + D-Glyceraldehyde 3-phosphate <=> D-Ribose 5-phosphate + D-Xylulose 5-phosphate (R01641, EC 2.2.1.1). Catalysed by transketolase: TKTL2 (100970131), TKT (100976799), TKTL1 (100980991).
7) Sedoheptulose 7-phosphate + D-Glyceraldehyde 3-phosphate <=> D-Erythrose 4-phosphate + D-Fructose 6-phosphate (R08575, EC 2.2.1.2). Catalysed by transaldolase: TALDO1 (100994858).
8) D-Erythrose 4-phosphate + D-Xylulose 5-phosphate <=> D-Fructose 6-phosphate + D-Glyceraldehyde 3-phosphate. D-Fructose 6-phosphate + D-Glyceraldehyde 3-phosphate <=> D-Erythrose 4-phosphate + D-Xylulose 5-phosphate (R01067, EC 2.2.1.1). Catalysed by transketolase: TKTL2, TKT, TKTL1.
9) D-Fructose 6-phosphate <=> alpha-D-Glucose 6-phosphate. alpha-D-Glucose 6-phosphate <=> D-Fructose 6-phosphate (R13199, EC 5.3.1.9). Catalysed by glucose-6-phosphate isomerase: GPI (100983300).
10) alpha-D-Glucose 6-phosphate <=> beta-D-Glucose 6-phosphate (R02739, EC 5.3.1.9). Catalysed by glucose-6-phosphate isomerase: GPI.

Glycolysis (Embden-Meyerhof pathway), glucose => pyruvate (module M00001, complete in this genome):
1) alpha-D-Glucose => alpha-D-Glucose 6-phosphate. ATP + alpha-D-Glucose <=> ADP + alpha-D-Glucose 6-phosphate (R01786, EC 2.7.1.1, 2.7.1.2). Catalysed by hexokinase: HKDC1 (100969639), HK1 (100969975), HK2 (100983149), HK3 (100990081), 100993163; glucokinase: GCK (100979621). Alternatively: alpha-D-Glucose + ADP <=> alpha-D-Glucose 6-phosphate + AMP (R09085, EC 2.7.1.147). Catalysed by ADP-dependent glucokinase: ADPGK (100988588).
2) alpha-D-Glucose 6-phosphate <=> D-Fructose 6-phosphate. Reaction R13199 (GPI), as in step 9 of module M00004.
3) D-Fructose 6-phosphate => D-Fructose 1,6-bisphosphate. ATP + D-Fructose 6-phosphate <=> ADP + D-Fructose 1,6-bisphosphate (R00756, EC 2.7.1.11). Catalysed by 6-phosphofructokinase 1: PFKP (100980605), PFKM (100984845), PFKL (100993510).
4) D-Fructose 1,6-bisphosphate <=> Glycerone phosphate + D-Glyceraldehyde 3-phosphate (R01068, EC 4.1.2.13). Catalysed by fructose-bisphosphate aldolase, class I: 100979723, ALDOC (100984644), ALDOB (100993015), ALDOA (117974219).
5) Glycerone phosphate <=> D-Glyceraldehyde 3-phosphate. D-Glyceraldehyde 3-phosphate <=> Glycerone phosphate (R01015, EC 5.3.1.1). Catalysed by triosephosphate isomerase (TIM): TPI1 (100968836).
6) D-Glyceraldehyde 3-phosphate <=> 3-Phospho-D-glyceroyl phosphate. D-Glyceraldehyde 3-phosphate + Orthophosphate + NAD+ <=> 3-Phospho-D-glyceroyl phosphate + NADH + H+ (R01061, EC 1.2.1.12). Catalysed by glyceraldehyde 3-phosphate dehydrogenase (phosphorylating): GAPDH (100978702), 100982343, 100991849, 100992568.
7) 3-Phospho-D-glyceroyl phosphate <=> 3-Phospho-D-glycerate. ATP + 3-Phospho-D-glycerate <=> ADP + 3-Phospho-D-glyceroyl phosphate (R01512, EC 2.7.2.3). Catalysed by phosphoglycerate kinase: 100971459, 100976996, PGK2 (100986004), PGK1 (100988066).
8) 3-Phospho-D-glycerate <=> 2-Phospho-D-glycerate. 2-Phospho-D-glycerate <=> 3-Phospho-D-glycerate (R01518, EC 5.4.2.11). Catalysed by 2,3-bisphosphoglycerate-dependent phosphoglycerate mutase: 100979410, 100980335, PGAM1 (100982690), PGAM2 (100983909), PGAM4 (100987495).
9) 2-Phospho-D-glycerate <=> Phosphoenolpyruvate. 2-Phospho-D-glycerate <=> Phosphoenolpyruvate + H2O (R00658, EC 4.2.1.11). Catalysed by enolase 1/2/3: ENO3 (100980703), ENO2 (100994281), ENO1 (100995093), EDARADD (106634315); enolase 4: ENO4 (100995119).
10) Phosphoenolpyruvate => Pyruvate. ATP + Pyruvate <=> ADP + Phosphoenolpyruvate (R00200, EC 2.7.1.40). Catalysed by pyruvate kinase: PKM (100983648); pyruvate kinase isozymes R/L: PKLR (100980055).

Citrate cycle (TCA cycle, Krebs cycle) (module M00009, complete in this genome):
1) Acetyl-CoA + Oxaloacetate <=> Citrate. Citrate + CoA <=> Acetyl-CoA + H2O + Oxaloacetate (R00351, EC 2.3.3.1). Catalysed by citrate synthase: CS (100972419), 100980059.
2) Citrate => Isocitrate. Citrate <=> cis-Aconitate + H2O (R01325, EC 4.2.1.3). Catalysed by aconitate hydratase: ACO1 (100967413), ACO2 (100986652). Then: Isocitrate <=> cis-Aconitate + H2O (R01900, EC 4.2.1.3). Catalysed by aconitate hydratase: ACO1, ACO2. Alternatively: Citrate <=> Isocitrate (R01324, EC 4.2.1.3). Catalysed by aconitate hydratase: ACO1, ACO2.
3) Isocitrate => 2-Oxoglutarate. Isocitrate + NADP+ <=> Oxalosuccinate + NADPH + H+ (R01899, EC 1.1.1.42). Catalysed by isocitrate dehydrogenase: IDH2 (100979264), IDH1 (100980780). Then: Oxalosuccinate <=> 2-Oxoglutarate + CO2 (R00268, EC 1.1.1.42). Catalysed by isocitrate dehydrogenase: IDH2, IDH1. Alternatively: Isocitrate + NADP+ <=> 2-Oxoglutarate + CO2 + NADPH + H+ (R00267, EC 1.1.1.42). Catalysed by isocitrate dehydrogenase: IDH2, IDH1. Alternatively: Isocitrate + NAD+ <=> 2-Oxoglutarate + CO2 + NADH + H+ (R00709, EC 1.1.1.41). Catalysed by isocitrate dehydrogenase (NAD+): IDH3B (100968720), IDH3G (100972968), IDH3A (100987648).
4) 2-Oxoglutarate + Enzyme N6-(lipoyl)lysine => [Dihydrolipoyllysine-residue succinyltransferase] S-succinyldihydrolipoyllysine. 2-Oxoglutarate + Thiamin diphosphate <=> 3-Carboxy-1-hydroxypropyl-ThPP + CO2 (R00621, EC 1.2.4.2). Catalysed by 2-oxoglutarate dehydrogenase E1 component: OGDHL (100975720), OGDH (100976371). Then: 3-Carboxy-1-hydroxypropyl-ThPP + Enzyme N6-(lipoyl)lysine <=> [Dihydrolipoyllysine-residue succinyltransferase] S-succinyldihydrolipoyllysine + Thiamin diphosphate (R03316, EC 1.2.4.2). Catalysed by 2-oxoglutarate dehydrogenase E1 component: OGDHL, OGDH. Alternatively: 2-Oxoglutarate + Enzyme N6-(lipoyl)lysine <=> [Dihydrolipoyllysine-residue succinyltransferase] S-succinyldihydrolipoyllysine + CO2 (R01700, EC 1.2.4.2). Catalysed by 2-oxoglutarate dehydrogenase E1 component: OGDHL, OGDH.
5) [Dihydrolipoyllysine-residue succinyltransferase] S-succinyldihydrolipoyllysine => Succinyl-CoA + Enzyme N6-(dihydrolipoyl)lysine. Succinyl-CoA + Enzyme N6-(dihydrolipoyl)lysine <=> CoA + [Dihydrolipoyllysine-residue succinyltransferase] S-succinyldihydrolipoyllysine (R02570, EC 2.3.1.61). Catalysed by 2-oxoglutarate dehydrogenase E2 component (dihydrolipoamide succinyltransferase): DLST (100983465).
6) Enzyme N6-(dihydrolipoyl)lysine => Enzyme N6-(lipoyl)lysine. Enzyme N6-(dihydrolipoyl)lysine + NAD+ <=> Enzyme N6-(lipoyl)lysine + NADH + H+ (R07618, EC 1.8.1.4). Catalysed by dihydrolipoyl dehydrogenase: DLD (100994905).
7) Succinyl-CoA <=> Succinate. GTP + Succinate + CoA <=> GDP + Orthophosphate + Succinyl-CoA (R00432, EC 6.2.1.4). Catalysed by succinyl-CoA synthetase alpha subunit: SUCLG1 (100985425); succinyl-CoA synthetase beta subunit: SUCLA2 (100971297), SUCLG2 (100973485), 100995634. Alternatively: ITP + Succinate + CoA <=> IDP + Orthophosphate + Succinyl-CoA (R00727, EC 6.2.1.4). Catalysed by succinyl-CoA synthetase alpha subunit: SUCLG1; succinyl-CoA synthetase beta subunit: SUCLA2, SUCLG2, 100995634.
8) Succinate <=> Fumarate. Quinone + Succinate <=> Hydroquinone + Fumarate (R02164, EC 1.3.5.1). Catalysed by succinate dehydrogenase (ubiquinone) flavoprotein subunit: 100979967, SDHA (100987473), SDHA (134730342); succinate dehydrogenase (ubiquinone) iron-sulfur subunit: SDHB (100989574); succinate dehydrogenase (ubiquinone) cytochrome b560 subunit: SDHC (100974183); succinate dehydrogenase (ubiquinone) membrane anchor subunit: SDHD (100975025), 100992849, 117979961, 117979963, 134728361.
9) Fumarate <=> (S)-Malate. (S)-Malate <=> Fumarate + H2O (R01082, EC 4.2.1.2). Catalysed by fumarate hydratase, class II: FH (100992582).
10) (S)-Malate <=> Oxaloacetate. (S)-Malate + NAD+ <=> Oxaloacetate + NADH + H+ (R00342, EC 1.1.1.37). Catalysed by malate dehydrogenase: MDH1 (100977785); malate dehydrogenase: MDH2 (100991112).

Glycine cleavage system (module M00621, complete in this genome):
1) Glycine + Lipoylprotein <=> [Protein]-S8-aminomethyldihydrolipoyllysine + CO2 (R03425, EC 1.4.4.2). Catalysed by glycine cleavage system P protein (glycine dehydrogenase): GLDC (100988834), 134730274.
2) [Protein]-S8-aminomethyldihydrolipoyllysine + Tetrahydrofolate <=> Dihydrolipoylprotein + 5,10-Methylenetetrahydrofolate + Ammonia (R04125, EC 2.1.2.10). Catalysed by glycine cleavage system T protein (aminomethyltransferase): AMT (100988475).
3) Dihydrolipoylprotein => Lipoylprotein. Dihydrolipoylprotein + NAD+ <=> Lipoylprotein + NADH + H+ (R03815, EC 1.8.1.4). Catalysed by dihydrolipoyl dehydrogenase: DLD.
4) From the substrate of step 2: Glycine + Tetrahydrofolate => Ammonia + 5,10-Methylenetetrahydrofolate. Glycine + Tetrahydrofolate + NAD+ <=> 5,10-Methylenetetrahydrofolate + Ammonia + CO2 + NADH + H+ (R01221, EC 1.4.1.27). Catalysed by glycine cleavage system P protein (glycine dehydrogenase): GLDC, 134730274; dihydrolipoyl dehydrogenase: DLD; glycine cleavage system T protein (aminomethyltransferase): AMT; glycine cleavage system H protein: 100972512, GCSH (100974910), 100987372.

Serine biosynthesis, glycerate-3P => serine (module M00020, complete in this genome):
1) 3-Phospho-D-glycerate => 3-Phosphonooxypyruvate. 3-Phospho-D-glycerate + NAD+ <=> 3-Phosphonooxypyruvate + NADH + H+ (R01513, EC 1.1.1.95). Catalysed by D-3-phosphoglycerate dehydrogenase / 2-oxoglutarate reductase: PHGDH (100985690).
2) 3-Phosphonooxypyruvate => O-Phospho-L-serine. O-Phospho-L-serine + 2-Oxoglutarate <=> 3-Phosphonooxypyruvate + L-Glutamate (R04173, EC 2.6.1.52). Catalysed by phosphoserine aminotransferase: PSAT1 (100984963).
3) O-Phospho-L-serine => L-Serine. O-Phospho-L-serine + H2O <=> L-Serine + Orthophosphate (R00582, EC 3.1.3.3). Catalysed by phosphoserine phosphatase: 103784930.

Propanoyl-CoA metabolism, propanoyl-CoA => succinyl-CoA (module M00741, complete in this genome):
1) Propanoyl-CoA => (S)-Methylmalonyl-CoA. ATP + Propanoyl-CoA + HCO3- <=> ADP + Orthophosphate + (S)-Methylmalonyl-CoA (R01859, EC 6.4.1.3). Catalysed by propionyl-CoA carboxylase alpha subunit: PCCA (100989345); propionyl-CoA carboxylase beta subunit: PCCB (100979513).
2) (S)-Methylmalonyl-CoA => (R)-Methylmalonyl-CoA. (R)-Methylmalonyl-CoA <=> (S)-Methylmalonyl-CoA (R02765, EC 5.1.99.1). Catalysed by methylmalonyl-CoA/ethylmalonyl-CoA epimerase: MCEE (100984837).
3) (R)-Methylmalonyl-CoA <=> Succinyl-CoA (R00833, EC 5.4.99.2). Catalysed by methylmalonyl-CoA mutase: MMUT (100989594).

Reductive pentose phosphate cycle (Calvin cycle) (module M00165, partly present):
1) CO2 + D-Ribulose 1,5-bisphosphate => 3-Phospho-D-glycerate. Reaction R00024. No gene is listed for this step.
2) 3-Phospho-D-glycerate <=> 3-Phospho-D-glyceroyl phosphate. Reaction R01512 (100971459, 100976996, PGK2, PGK1), as in step 7 of module M00001.
3) 3-Phospho-D-glyceroyl phosphate <=> D-Glyceraldehyde 3-phosphate. Reaction R01061 (GAPDH, 100982343, 100991849, 100992568), as in step 6 of module M00001.
4) D-Glyceraldehyde 3-phosphate <=> Glycerone phosphate. Reaction R01015 (TPI1), as in step 5 of module M00001.
5) D-Glyceraldehyde 3-phosphate + Glycerone phosphate <=> D-Fructose 1,6-bisphosphate. Reaction R01068 (100979723, ALDOC, ALDOB, ALDOA), as in step 4 of module M00001.
6) D-Fructose 1,6-bisphosphate => D-Fructose 6-phosphate. D-Fructose 1,6-bisphosphate + H2O <=> D-Fructose 6-phosphate + Orthophosphate (R00762, EC 3.1.3.11). Catalysed by fructose-1,6-bisphosphatase I: FBP2 (100967511), FBP1 (100995941).
7) D-Fructose 6-phosphate + D-Glyceraldehyde 3-phosphate <=> D-Erythrose 4-phosphate + D-Xylulose 5-phosphate. Reaction R01067 (TKTL2, TKT, TKTL1), as in step 8 of module M00004.
8) D-Erythrose 4-phosphate + Glycerone phosphate => Sedoheptulose 1,7-bisphosphate. Sedoheptulose 1,7-bisphosphate <=> Glycerone phosphate + D-Erythrose 4-phosphate (R01829, EC 4.1.2.13). Catalysed by fructose-bisphosphate aldolase, class I: 100979723, ALDOC, ALDOB, ALDOA.
9) From the product of step 7: D-Erythrose 4-phosphate + D-Fructose 6-phosphate <=> Sedoheptulose 7-phosphate + D-Glyceraldehyde 3-phosphate. Reaction R08575 (TALDO1), as in step 7 of module M00004.
10) From the product of step 8: Sedoheptulose 1,7-bisphosphate => Sedoheptulose 7-phosphate. Reaction R01845. No gene is listed for this step.
11) Sedoheptulose 7-phosphate + D-Glyceraldehyde 3-phosphate <=> D-Ribose 5-phosphate + D-Xylulose 5-phosphate. Reaction R01641 (TKTL2, TKT, TKTL1), as in step 6 of module M00004.
12) D-Ribose 5-phosphate <=> D-Ribulose 5-phosphate. Reaction R01056 (RPIA), as in step 5 of module M00004.
13) From the product of step 11: D-Xylulose 5-phosphate <=> D-Ribulose 5-phosphate. Reaction R01529 (RPE, RPEL1), as in step 4 of module M00004.
14) D-Ribulose 5-phosphate => D-Ribulose 1,5-bisphosphate. Reaction R01523. No gene is listed for this step.

Photorespiration (module M00532, partly present):
1) D-Ribulose 1,5-bisphosphate => 2-Phosphoglycolate + 3-Phospho-D-glycerate. Reaction R03140. No gene is listed for this step.
2) 2-Phosphoglycolate => Glycolate. 2-Phosphoglycolate + H2O <=> Glycolate + Orthophosphate (R01334, EC 3.1.3.18). Catalysed by phosphoglycolate phosphatase: PGP (103782856).
3) Glycolate + Oxygen <=> Glyoxylate + Hydrogen peroxide (R00475, EC 1.1.3.15). Catalysed by (S)-2-hydroxy-acid oxidase: HAO1 (100968377), HAO2 (100981574).
4) Hydrogen peroxide => Oxygen. 2 Hydrogen peroxide <=> Oxygen + 2 H2O (R00009, EC 1.11.1.6). Catalysed by catalase: CAT (100994018).
5) From the product of step 3: Glyoxylate + L-Glutamate => 2-Oxoglutarate + Glycine. Glycine + 2-Oxoglutarate <=> Glyoxylate + L-Glutamate (R00372, EC 2.6.1.44). Catalysed by alanine-glyoxylate transaminase / (R)-3-amino-2-methylpropionate-pyruvate transaminase: AGXT2 (100982568); alanine-glyoxylate transaminase / serine-glyoxylate transaminase / serine-pyruvate transaminase: AGXT (100993087).
* Alternative to step 5: Glyoxylate => Glycine. L-Alanine + Glyoxylate <=> Pyruvate + Glycine (R00369, EC 2.6.1.44). Catalysed by alanine-glyoxylate transaminase / (R)-3-amino-2-methylpropionate-pyruvate transaminase: AGXT2; alanine-glyoxylate transaminase / serine-glyoxylate transaminase / serine-pyruvate transaminase: AGXT.
6) Glycine => L-Serine. 5,10-Methylenetetrahydrofolate + Glycine + H2O <=> Tetrahydrofolate + L-Serine (R00945, EC 2.1.2.1). Catalysed by glycine hydroxymethyltransferase: SHMT1 (100969107), SHMT2 (100985606).
7) L-Serine + Glyoxylate <=> Hydroxypyruvate + Glycine (R00588, EC 2.6.1.45). Catalysed by alanine-glyoxylate transaminase / serine-glyoxylate transaminase / serine-pyruvate transaminase: AGXT.
8) Hydroxypyruvate => D-Glycerate. Reaction R01388 or R01392. No gene is listed for this step.
9) D-Glycerate => 3-Phospho-D-glycerate. Reaction R01514. No gene is listed for this step.
10) From the product of step 7: Glycine => Ammonia. Reaction R01221 (GLDC, 134730274, DLD, AMT, 100972512, GCSH, 100987372), as in step 4 of module M00621.

Malonate semialdehyde pathway, propanoyl-CoA => acetyl-CoA (module M00013, partly present):
1) Propanoyl-CoA => Propenoyl-CoA. Electron-transferring flavoprotein + Propanoyl-CoA <=> Reduced electron-transferring flavoprotein + Propenoyl-CoA (R04432, EC 1.3.8.1). Catalysed by butyryl-CoA dehydrogenase: ACADS (100994372). Alternatively: Propanoyl-CoA + Oxygen <=> Propenoyl-CoA + Hydrogen peroxide (R12356, EC 1.3.3.6). Catalysed by acyl-CoA oxidase: ACOX3 (100973171), ACOX1 (100984758).
2) Propenoyl-CoA => 3-Hydroxypropionyl-CoA. 3-Hydroxypropionyl-CoA <=> Propenoyl-CoA + H2O (R03045, EC 4.2.1.17). Catalysed by enoyl-CoA hydratase: ECHS1 (100991484).
3) 3-Hydroxypropionyl-CoA => 3-Hydroxypropanoate. 3-Hydroxypropanoate + CoA <=> 3-Hydroxypropionyl-CoA + H2O (R03158, EC 3.1.2.4). Catalysed by 3-hydroxyisobutyryl-CoA hydrolase: HIBCH (100967492).
4) 3-Hydroxypropanoate => 3-Oxopropanoate. Reaction R01608. No gene is listed for this step.
5) 3-Oxopropanoate => Acetyl-CoA. 3-Oxopropanoate + CoA + NAD+ <=> Acetyl-CoA + CO2 + NADH + H+ (R00705, EC 1.2.1.18, 1.2.1.27). Catalysed by malonate-semialdehyde dehydrogenase (acetylating) / methylmalonate-semialdehyde dehydrogenase: ALDH6A1 (100977732). Alternatively: 3-Oxopropanoate + CoA + NADP+ <=> Acetyl-CoA + CO2 + NADPH + H+ (R00706, EC 1.2.1.18). Catalysed by malonate-semialdehyde dehydrogenase (acetylating) / methylmalonate-semialdehyde dehydrogenase: ALDH6A1.

C4-dicarboxylic acid cycle, NAD - malic enzyme type (module M00171, partly present):
1) Phosphoenolpyruvate => Oxaloacetate. Reaction R00345. No gene is listed for this step.
2) Oxaloacetate <=> L-Aspartate. L-Aspartate + 2-Oxoglutarate <=> Oxaloacetate + L-Glutamate (R00355, EC 2.6.1.1). Catalysed by aspartate aminotransferase, cytoplasmic: GOT1L1 (100973276), GOT1 (100991554); aspartate aminotransferase, mitochondrial: GOT2 (100992238).
3) L-Aspartate <=> Oxaloacetate. Reaction R00355 (GOT1L1, GOT1, GOT2), as in step 2 of module M00171.
4) Oxaloacetate <=> (S)-Malate. Reaction R00342 (MDH1, MDH2), as in step 10 of module M00009.
5) (S)-Malate <=> Pyruvate. (S)-Malate + NAD+ <=> Pyruvate + CO2 + NADH + H+ (R00214, EC 1.1.1.38). Catalysed by malate dehydrogenase (oxaloacetate-decarboxylating): ME2 (100990575).
6) Pyruvate <=> L-Alanine. L-Alanine + 2-Oxoglutarate <=> Pyruvate + L-Glutamate (R00258, EC 2.6.1.2). Catalysed by alanine transaminase: GPT2 (100975011), GPT (129398487).
7) L-Alanine <=> Pyruvate. Reaction R00258 (GPT2, GPT), as in step 6 of module M00171.
8) Pyruvate => Phosphoenolpyruvate. Reaction R00206. No gene is listed for this step.

Further reactions:
* Crotonoyl-CoA <=> (S)-3-Hydroxybutanoyl-CoA. (S)-3-Hydroxybutanoyl-CoA <=> Crotonoyl-CoA + H2O (R03026, EC 4.2.1.17). Catalysed by enoyl-CoA hydratase: ECHS1.
* Acetoacetyl-CoA <=> Acetyl-CoA. 2 Acetyl-CoA <=> CoA + Acetoacetyl-CoA (R00238, EC 2.3.1.9). Catalysed by acetyl-CoA C-acetyltransferase: ACAT1 (100984402), ACAT2 (100989744).
* (2S)-Ethylmalonyl-CoA <=> (2R)-Ethylmalonyl-CoA (R09979, EC 5.1.99.1). Catalysed by methylmalonyl-CoA/ethylmalonyl-CoA epimerase: MCEE.
* Pyruvate => Oxaloacetate. ATP + Pyruvate + HCO3- <=> ADP + Orthophosphate + Oxaloacetate (R00344, EC 6.4.1.1). Catalysed by pyruvate carboxylase: PC (100980137).
* Acetate => Acetyl-CoA. ATP + Acetate + CoA <=> AMP + Diphosphate + Acetyl-CoA (R00235, EC 6.2.1.1). Catalysed by acetyl-CoA synthetase: ACSS1 (100975174), ACSS2 (100979472).
* Glycerone => Glycerone phosphate. ATP + Glycerone <=> ADP + Glycerone phosphate (R01011, EC 2.7.1.29). Catalysed by triose/dihydroxyacetone kinase / FAD-AMP lyase (cyclizing): TKFC (100974411).
* (S)-Malate <=> Pyruvate + CO2. (S)-Malate + NADP+ <=> Pyruvate + CO2 + NADPH + H+ (R00216, EC 1.1.1.40). Catalysed by malate dehydrogenase (oxaloacetate-decarboxylating)(NADP+): ME1 (100974769), ME3 (100990149).
* D-Ribose 5-phosphate <=> 5-Phospho-alpha-D-ribose 1-diphosphate. ATP + D-Ribose 5-phosphate <=> AMP + 5-Phospho-alpha-D-ribose 1-diphosphate (R01049, EC 2.7.6.1). Catalysed by ribose-phosphate pyrophosphokinase: PRPS1 (100979842), PRPS2 (100985585), PRPS1L1 (100996146).
* 2-Oxoglutarate <=> L-Glutamate. L-Glutamate + NADP+ + H2O <=> 2-Oxoglutarate + Ammonia + NADPH + H+ (R00248, EC 1.4.1.3). Catalysed by glutamate dehydrogenase (NAD(P)+): GLUD2 (100968515), GLUD1 (100985332).
* Pyruvate => Acetyl-CoA. Pyruvate + CoA + NAD+ <=> Acetyl-CoA + CO2 + NADH + H+ (R00209, EC 1.2.1.104). Catalysed by pyruvate dehydrogenase E1 component subunit alpha: PDHA1 (100984797), PDHA2 (100993455); pyruvate dehydrogenase E1 component subunit beta: PDHB (100990112); dihydrolipoyl dehydrogenase: DLD; pyruvate dehydrogenase E2 component (dihydrolipoyllysine-residue acetyltransferase): DLAT (100968153).
* Butanoyl-CoA => Crotonoyl-CoA. Butanoyl-CoA + FAD <=> FADH2 + Crotonoyl-CoA (R01175, EC 1.3.3.6, 1.3.8.1). Catalysed by acyl-CoA oxidase: ACOX3, ACOX1; butyryl-CoA dehydrogenase: ACADS.
* 2-Oxoglutarate => Succinyl-CoA. 2-Oxoglutarate + CoA + NAD+ <=> Succinyl-CoA + CO2 + NADH + H+ (R08549, EC 1.2.1.105). Catalysed by 2-oxoglutarate dehydrogenase E1 component: OGDHL, OGDH; dihydrolipoyl dehydrogenase: DLD; 2-oxoglutarate dehydrogenase E2 component (dihydrolipoamide succinyltransferase): DLST.
* alpha-D-Glucose 6-phosphate <=> beta-D-Fructose 6-phosphate (R02740, EC 5.3.1.9). Catalysed by glucose-6-phosphate isomerase: GPI.
* L-Serine => Ammonia + Pyruvate. L-Serine <=> Pyruvate + Ammonia (R00220, EC 4.3.1.17, 4.3.1.19). Catalysed by L-serine/L-threonine ammonia-lyase: SDSL (100989124), SDS (100989695).
* Ammonia => Carbamoyl phosphate. 2 ATP + Ammonia + CO2 + H2O <=> 2 ADP + Orthophosphate + Carbamoyl phosphate (R00149, EC 6.3.4.16). Catalysed by carbamoyl-phosphate synthase (ammonia): CPS1 (100984596).
* D-Gluconic acid => 6-Phospho-D-gluconate. ATP + D-Gluconic acid <=> ADP + 6-Phospho-D-gluconate (R01737, EC 2.7.1.12). Catalysed by gluconokinase: IDNK (100971634).
* Formaldehyde => Formate. S-Formylglutathione + H2O <=> Formate + Glutathione (R00527, EC 3.1.2.12). Catalysed by S-formylglutathione hydrolase: ESD (100970385).
* Formaldehyde => Formate. S-(Hydroxymethyl)glutathione + NAD+ <=> S-Formylglutathione + NADH + H+ (R06983, EC 1.1.1.284). Catalysed by S-(hydroxymethyl)glutathione dehydrogenase / alcohol dehydrogenase: ADH5 (100969269), 134730598.
* D-Glucono-1,5-lactone => D-Gluconic acid. D-Glucono-1,5-lactone + H2O <=> D-Gluconic acid (R01519, EC 3.1.1.17). Catalysed by gluconolactonase: RGN (100984280).

Modules complete in this genome:
* Serine biosynthesis, glycerate-3P => serine (M00020)
* Citrate cycle, first carbon oxidation, oxaloacetate => 2-oxoglutarate (M00010)
* Citrate cycle, second carbon oxidation, 2-oxoglutarate => oxaloacetate (M00011)
* Glycolysis, core module involving three-carbon compounds (M00002)
* Pentose phosphate pathway (Pentose phosphate cycle) (M00004)
* PRPP biosynthesis, ribose-5P => PRPP (M00005)
* Pentose phosphate pathway, oxidative phase, glucose-6P => ribulose-5P (M00006)
* Glycolysis (Embden-Meyerhof pathway), glucose => pyruvate (M00001)
* Pentose phosphate pathway, non-oxidative phase, fructose-6P => ribose-5P (M00007)
* Citrate cycle (TCA cycle, Krebs cycle) (M00009)
* Propanoyl-CoA metabolism, propanoyl-CoA => succinyl-CoA (M00741)
* Glycine cleavage system (M00621)
* Pyruvate oxidation, pyruvate => acetyl-CoA (M00307)
